AGORA2 Escherichia coli E22: Reactions with no subsystem
Organism: Escherichia coli E22
34 reactions and 21 genes.

reaction | equation | compartment | EC | gene rule | PMID
ATP synthase (four protons for one ATP), periplasmatic | ADP [cytosol] + 4 proton [periplasm] + hydrogenphosphate [cytosol] → ATP [cytosol] + Water [cytosol] + 3 proton [cytosol] | several | - | - | -
cytochrome oxidase bd (ubiquinol-8: 2 protons), periplasmatic | 2 proton [cytosol] + 0.5 O2 [cytosol] + Ubiquinol-8 [cytosol] → Water [cytosol] + 2 proton [periplasm] + Ubiquinone-8 [cytosol] | several | - | - | -
formate dehydrogenase (quinone-8: 2 protons), periplasmatic | Formate [cytosol] + 3 proton [cytosol] + Ubiquinone-8 [cytosol] → Carbon dioxide [cytosol] + 2 proton [periplasm] + Ubiquinol-8 [cytosol] | several | - | - | -
FMNH2-dependent monooxygenase | Reduced FMN + Isethionic acid + O2 → FMN + glycolaldehyde + Water + proton + Sulfite | cytosol | 1.14.14.5 | WP_000055996.1 or ECE22_RS15825 | -
FMNH2-dependent monooxygenase (methanesulfonate) | Reduced FMN + methanesulfonate + O2 → formaldehyde + FMN + Water + proton + Sulfite | cytosol | 1.14.14.34, 1.14.14.5, 1.14.14. | ECE22_RS15825 or WP_000055996.1 | -
FMNH2-dependent monooxygenase (ethanesulfonate) | ethanesulfonate + Reduced FMN + O2 → Acetaldehyde + FMN + Water + proton + Sulfite | cytosol | - | ECE22_RS15825 or WP_000055996.1 | -
FMNH2-dependent monooxygenase (butanesulfonate) | butanesulfonate + Reduced FMN + O2 → Butanal + FMN + Water + proton + Sulfite | cytosol | 1.14.14.5 | WP_000055996.1 or ECE22_RS15825 | -
FMN-dependent monooxygenase (hexanesulfonate) | Reduced FMN + hexanesulfonate + O2 → FMN + Water + proton + hexanal + Sulfite | cytosol | - | WP_000055996.1 or ECE22_RS15825 | -
FMNH2-dependent monooxygenase (sulfoacetate) | Reduced FMN + O2 + sulfoacetate → FMN + glyoxylate + Water + proton + Sulfite | cytosol | - | ECE22_RS15825 or WP_000055996.1 | -
Fe2 NAD oxidoreductase | 2 Fe2+ + proton + Nicotinamide adenine dinucleotide ⇌ 2 Fe3+ + Nicotinamide adenine dinucleotide - reduced | cytosol | - | ECE22_RS14960 | -
bio1 | 0.0030965 10-Formyltetrahydrofolate + 0.0030965 2-Demethylmenaquinone 8 + 0.0030965 5-Methyltetrahydrofolate + 0.0030965 acyl carrier protein + 0.025011 Peptidoglycan polymer (n subunits) + 0.0030965 Adenosylcobalamin + 0.42793 L-alanine + 0.0030965 S-Adenosyl-L-methionine + 0.2467 L-arginine + 0.20083 L-asparagine + 0.20083 L-aspartate + 40.1102 ATP + 0.0030965 calcium(2+) + 0.0030965 Chloride + 0.010648 cardiolipin (tetraoctadecanoyl, n-C18:0) + 0.010648 cardiolipin (14-methyl-hexadecanoyl, anteiso-C17) + 0.010648 cardiolipin (15-methyl-hexadecanoyl, iso-C17) + 0.0030965 Coenzyme A + 0.0030965 Co2+ + 0.025011 core oligosaccharide lipid A + 0.084104 CTP + 0.0030965 Cu2+ + 0.076147 L-cysteine + 0.015828 dATP + 0.016213 dCTP + 0.016213 dGTP + DNA replication + 0.02504 dTDP-L-rhamnose + 0.015828 dTTP + 0.0030965 Flavin adenine dinucleotide oxidized + 0.0030965 Fe2+ + 0.0030965 Fe3+ + 0.21909 L-glutamine + 0.21909 L-glutamate + 0.50987 Glycine + 0.0030965 Reduced glutathione + 0.13541 GTP + 35.5403 Water + 0.079264 L-histidine + 0.2418 L-isoleucine + 0.0030965 potassium + 0.02504 KDO(2)-lipid IV(A) with laurate + 0.37539 L-leucine + 0.28544 L-lysine + 0.1278 L-methionine + 0.0030965 magnesium + 0.0030965 Mn2+ + 0.0030965 Menaquinone 8 + 0.0030965 Nicotinamide adenine dinucleotide + 0.0030965 Nicotinamide adenine dinucleotide phosphate + 0.010648 phosphatidylethanolamine (dioctadecanoyl, n-C18:0) + 0.010648 Phosphatidylethanolamine (14-methyl-hexadecanoyl, anteiso-C17) + 0.010648 Phosphatidylethanolamine (15-methyl-hexadecanoyl, iso-C17) + 0.010648 Phosphatidylglycerol (dioctadecanoyl, n-C18:0) + 0.010648 Phosphatidylglycerol (14-methyl-hexadecanoyl, anteiso-C17) + 0.010648 Phosphatidylglycerol (15-methyl-hexadecanoyl, iso-C17) + 0.15452 L-phenylalanine + 0.0030965 Protoheme + 0.18435 L-proline + Protein biosynthesis + 0.0030965 Putrescine + 0.0030965 Pyridoxal 5-phosphate + 0.0030965 Ubiquinone-8 + 0.0030965 Riboflavin + RNA transcription + 0.17946 L-serine + 0.0030965 Siroheme + 0.0030965 sulfate + 0.0030965 Spermidine + 0.0030965 5,6,7,8-Tetrahydrofolate + 0.0030965 Thiamine diphosphate + 0.21107 L-threonine + 0.047202 L-tryptophan + 0.12068 L-tyrosine + 0.025011 Undecaprenyl diphosphate + 0.090832 UTP + 0.35223 L-valine + 0.0030965 Zinc → 0.025011 Peptidoglycan polymer (n-1 subunits) + 40 ADP + 0.0030965 apoprotein + Produced biomass + 0.0030965 Cobinamide + 0.0030965 5,6-Dimethylbenzimidazole + 40 proton + 39.9969 hydrogenphosphate + 0.4846 Diphosphate | cytosol | - | - | -
flavin reductase (NAD) | proton + Nicotinamide adenine dinucleotide - reduced + Riboflavin → Nicotinamide adenine dinucleotide + Reduced riboflavin | cytosol | 1.5.1.36, 1.5.1.41 | ECE22_RS13155 | -
frdo | Reduced ferredoxin + Nicotinamide adenine dinucleotide phosphate → Oxidized ferredoxin + proton + Nicotinamide adenine dinucleotide phosphate - reduced | cytosol | 1.18.1.2 | WP_000796320.1 or WP_001287005.1 or ECE22_RS12105 | -
hydrogen:ferredoxin oxidoreductase | Reduced ferredoxin → Oxidized ferredoxin + Hydrogen | cytosol | 1.12.7.2 | - | -
hydrogenase (ubiquinone-8: 2 protons), periplasmatic | Hydrogen [cytosol] + 2 proton [cytosol] + Ubiquinone-8 [cytosol] → 2 proton [periplasm] + Ubiquinol-8 [cytosol] | several | - | - | -
Hydrogenase (menaquinone8: 2 protons), periplasmatic | Hydrogen [cytosol] + 2 proton [cytosol] + Menaquinone 8 [cytosol] → 2 proton [periplasm] + Menaquinol 8 [cytosol] | several | - | - | -
cytochrome oxidase bd (menaquinol-8: 2 protons), periplasmatic | 2 proton [cytosol] + Menaquinol 8 [cytosol] + 0.5 O2 [cytosol] → Water [cytosol] + 2 proton [periplasm] + Menaquinone 8 [cytosol] | several | - | - | -
NADH dehydrogenase (menaquinone-8 & 0 protons) | proton + Menaquinone 8 + Nicotinamide adenine dinucleotide - reduced → Menaquinol 8 + Nicotinamide adenine dinucleotide | cytosol | 1.6.5.3 | ECE22_RS24745 or WP_001299281.1 | -
Dimethyl sulfoxide reductase (Menaquinol 8) | Dimethyl sulfoxide + Menaquinol 8 → Dimethyl sulfide + Water + Menaquinone 8 | cytosol | 1.8.5.3 | (ECE22_RS29880 or ECE22_RS16045) and ECE22_RS16040 and ECE22_RS16035 | -
Nitrate reductase (Menaquinol-8), periplasmatic | 2 proton [cytosol] + Menaquinol 8 [cytosol] + Nitrate [cytosol] → Water [cytosol] + 2 proton [periplasm] + Menaquinone 8 [cytosol] + Nitrite [cytosol] | several | - | - | -
nitrite Reductase (NADH) | 5 proton + 3 Nicotinamide adenine dinucleotide - reduced + Nitrite → 2 Water + 3 Nicotinamide adenine dinucleotide + Ammonium | cytosol | 1.7.1.15 | ECE22_RS01290 and ECE22_RS01285 and unknown gene | -
Nitrite reductase (NADP) | 5 proton + 3 Nicotinamide adenine dinucleotide phosphate - reduced + Nitrite → 2 Water + 3 Nicotinamide adenine dinucleotide phosphate + Ammonium | cytosol | 1.7.1.4 | ECE22_RS01290 or ECE22_RS01285 | -
Cytochrome c nitrite reductase | 6 Ferricytochrome c + 2 Water + Ammonium ⇌ 6 Ferrocytochrome C + 8 proton + Nitrite | cytosol | 1.7.2.2 | ECE22_RS07195 | -
Trimethylamine N-oxide reductase (menaquinol 8) | proton + Menaquinol 8 + Trimethylamine N-oxide → Water + Menaquinone 8 + trimethylamine | cytosol | 1.6.6.9 | (ECE22_RS29880 or ECE22_RS16045) and ECE22_RS16040 and ECE22_RS16035 | -
Trimethylamine N-oxide reductase menaquinol 8 (extracellular) irreversible, periplasmatic | proton [periplasm] + Menaquinol 8 [cytosol] + Trimethylamine N-oxide [periplasm] → Water [periplasm] + Menaquinone 8 [cytosol] + trimethylamine [periplasm] | several | - | - | -
Trimethylamine N-oxide reductase demethylmenaquinol 8 (extracellular), periplasmatic | 2-Demethylmenaquinol 8 [cytosol] + proton [periplasm] + Trimethylamine N-oxide [periplasm] ⇌ 2-Demethylmenaquinone 8 [cytosol] + Water [periplasm] + trimethylamine [periplasm] | several | - | - | -
Hydrogenase (Demethylmenaquinone-8: 2 protons) | 2-Demethylmenaquinone 8 + Hydrogen → 2-Demethylmenaquinol 8 | cytosol | 1.12.99.6 | (ECE22_RS25035 or ECE22_RS02010) and (ECE22_RS25030 or ECE22_RS01995) | -
Dimethyl sulfoxide reductase (Demethylmenaquinol 8) | 2-Demethylmenaquinol 8 + Dimethyl sulfoxide → 2-Demethylmenaquinone 8 + Dimethyl sulfide + Water | cytosol | 1.8.5.3 | ECE22_RS16035 and ECE22_RS16040 and (ECE22_RS16045 or ECE22_RS29880) | -
NADH dehydrogenase (demethylmenaquinone-8 & 0 protons) | 2-Demethylmenaquinone 8 + proton + Nicotinamide adenine dinucleotide - reduced → 2-Demethylmenaquinol 8 + Nicotinamide adenine dinucleotide | cytosol | 1.6.5.3 | ECE22_RS24745 or WP_001299281.1 | -
Trimethylamine N-oxide reductase (demethylmenaquinol 8) | 2-Demethylmenaquinol 8 + proton + Trimethylamine N-oxide → 2-Demethylmenaquinone 8 + Water + trimethylamine | cytosol | 1.6.6.9 | ECE22_RS16040 and (ECE22_RS29880 or ECE22_RS16045) and ECE22_RS16035 | -
NADH dehydrogenase (ubiquinone-8 ) | proton + Nicotinamide adenine dinucleotide - reduced + Ubiquinone-8 → Nicotinamide adenine dinucleotide + Ubiquinol-8 | cytosol | 1.6.5.3 | ECE22_RS24745 or WP_001299281.1 | -
NADH dehydrogenase (ubiquinone-8 & 3.5 protons), periplasmatic | 4.5 proton [cytosol] + Nicotinamide adenine dinucleotide - reduced [cytosol] + Ubiquinone-8 [cytosol] → 3.5 proton [periplasm] + Nicotinamide adenine dinucleotide [cytosol] + Ubiquinol-8 [cytosol] | several | - | - | -
Nitrate reductase (Ubiquinol-8), periplasmatic | 2 proton [cytosol] + Nitrate [cytosol] + Ubiquinol-8 [cytosol] → Water [cytosol] + 2 proton [periplasm] + Nitrite [cytosol] + Ubiquinone-8 [cytosol] | several | - | - | -
sn-glycerol 3-phosphate:quinone oxidoreductase | Glycerol 3-phosphate + Chinone ⇌ Dihydroxyacetone phosphate + Hydroquinone | cytosol | - | WP_000448139.1 | -